Lactococcus_lactis_MG1363 (cnapy-org/metabolic-pathway-maps), a genome-scale metabolic model of Lactococcus lactis: subsystems with one or two reactions (part 4 of 4)

OtherGENE ASSOCIATION: PROTEIN CLASS: PROTEIN ASSOCIATION:
1. nh4 Dissociation
   Ammonium <-> H + Ammonia  (cytosol)

GENE ASSOCIATION: ( llmg 1282 and llmg 1284 )PROTEIN CLASS: 4.2.1.33PROTEIN ASSOCIATION: LeuC
1. 3 isopropylmalate dehydratase, EC 4.2.1.33
   3 Carboxy 2 hydroxy 4 methylpentanoate <-> H2O + 2 Isopropylmaleate  (cytosol)
   Genes: llmg_1282 and llmg_1284

GENE ASSOCIATION: ( llmg 1282 and llmg 1284 )PROTEIN CLASS: PROTEIN ASSOCIATION: LeuC
1. 2 isopropylmalate hydratase, EC 4.2.1.33
   H2O + 2 Isopropylmaleate <-> 3 Carboxy 3 hydroxy 4 methylpentanoate  (cytosol)
   Genes: llmg_1282 and llmg_1284

GlycolysisGluconeogenesisGENE ASSOCIATION: ( llmg 2539 or llmg 0530 )PROTEIN CLASS: 1.2.1.12PROTEIN ASSOCIATION: ( GapB ) or ( GapA )
1. glyceraldehyde 3 phosphate dehydrogenase NAD, EC 1.2.1.12, 1.2.1.59
   Phosphate + Glyceraldehyde 3 phosphate + NAD+ <-> 3 Phospho D glyceroyl phosphate + H + Nicotinamide adenine dinucleotide reduced  (cytosol)
   Genes: llmg_2539 or llmg_0530

GENE ASSOCIATION: ( llmg 0175 and llmg 0176 and llmg 0174 )PROTEIN CLASS: 6.1.1.18PROTEIN ASSOCIATION: ( GatAmg and GatBmg and GatCmg )
1. Glutaminyl tRNA synthetase
   glutamine tRNA charged with glutamate + Ammonium + ATP -> Diphosphate + L Glutaminyl tRNA Gln + H + AMP  (cytosol)
   Genes: llmg_0175 and llmg_0176 and llmg_0174

GENE ASSOCIATION: llmg 1637PROTEIN CLASS: PROTEIN ASSOCIATION: MleP
1. L malate transport in via proton symport
   H [extra_organism] + L Malate [extra_organism] -> L Malate [cytosol] + H [cytosol]
   Genes: llmg_1637

GENE ASSOCIATION: llmg 0785PROTEIN CLASS: 2.7.1.15PROTEIN ASSOCIATION: RbsK
1. ribokinase, EC 2.7.1.15
   D Ribose + ATP -> alpha D Ribose 5 phosphate + H + ADP  (cytosol)
   Genes: llmg_0785
2. Deoxyribokinase, EC 2.7.1.15
   Deoxyribose + ATP -> 2 Deoxy D ribose 5 phosphate + H + ADP  (cytosol)
   Genes: llmg_0785

GENE ASSOCIATION: llmg 2197PROTEIN CLASS: 4.1.1.43PROTEIN ASSOCIATION: PadC
1. Phenylpyruvate decarboxylase
   H + Phenylpyruvate -> CO2 + Phenylacetaldehyde  (cytosol)
   Genes: llmg_2197

GENE ASSOCIATION: llmg 1280PROTEIN CLASS: PROTEIN ASSOCIATION: IlvD
1. Dihydroxy acid dehydratase 2 3 dihydroxy 3 methylpentanoate, EC 4.2.1.9
   R 2 3 Dihydroxy 3 methylpentanoate -> H2O + S 3 Methyl 2 oxopentanoate  (cytosol)
   Genes: llmg_1280

GENE ASSOCIATION: llmg 1720PROTEIN CLASS: 2.4.2.2PROTEIN ASSOCIATION: Udp
1. pyrimidine nucleoside phosphorylase uracil
   Phosphate + Uridine <-> Uracil + alpha D Ribose 1 phosphate  (cytosol)
   Genes: llmg_1720

GENE ASSOCIATION: llmg 1641PROTEIN CLASS: 1.1.1.5PROTEIN ASSOCIATION: ButA
1. acetoin dehydrogenase, EC 1.1.1.303
   NAD+ + R Acetoin <-> Diacetyl + H + Nicotinamide adenine dinucleotide reduced  (cytosol)
   Genes: llmg_1641

Amino Acid MetabolismGENE ASSOCIATION: llmg 2160PROTEIN CLASS: 2.5.1.6PROTEIN ASSOCIATION: MetK
1. methionine adenosyltransferase, EC 2.5.1.6
   H2O + ATP + L Methionine -> Diphosphate + Phosphate + S Adenosyl L methionine  (cytosol)
   Genes: llmg_2160

GENE ASSOCIATION: llmg 1107PROTEIN CLASS: 4.1.1.23PROTEIN ASSOCIATION: PyrF
1. orotidine 5 phosphate decarboxylase, EC 4.1.1.23
   H + Orotidine 5 phosphate -> CO2 + UMP  (cytosol)
   Genes: llmg_1107

Vitamins  Cofactor BiosynthesisGENE ASSOCIATION: llmg 1131PROTEIN CLASS: 1.1.1.169PROTEIN ASSOCIATION: PanE
1. 2 dehydropantoate 2 reductase
   2 Dehydropantoate + Nicotinamide adenine dinucleotide phosphate reduced + H <-> R Pantoate + NADP+  (cytosol)
   Genes: llmg_1131

GENE ASSOCIATION: ( llmg 0993 or llmg 0020 )PROTEIN CLASS: 2.4.2.8PROTEIN ASSOCIATION: HprT
1. hypoxanthine phosphoribosyltransferase Hypoxanthine, EC 2.4.2.8
   5 Phospho alpha D ribose 1 diphosphate + Hypoxanthine -> Diphosphate + IMP  (cytosol)
   Genes: llmg_0993 or llmg_0020

GENE ASSOCIATION: llmg 2494PROTEIN CLASS: 1.1.1.31PROTEIN ASSOCIATION: HibD
1. 3 hydroxyisobutyrate dehydrogenase
   3 Hydroxy 2 methylpropanoate + NAD+ -> 2 Methyl 3 oxopropanoate + H + Nicotinamide adenine dinucleotide reduced  (cytosol)
   Genes: llmg_2494

Cysteine MetabolismGENE ASSOCIATION: ( llmg 0508 or llmg 1775 )PROTEIN CLASS: 4.2.99.8PROTEIN ASSOCIATION: CysK
1. cysteine synthase, EC 2.5.1.47, 2.5.1.65
   Hydrogen sulfide + O Acetyl L serine -> Acetate + H + L Cysteine  (cytosol)
   Genes: llmg_0508 or llmg_1775

GENE ASSOCIATION: llmg 0516PROTEIN CLASS: 3.1.3.25PROTEIN ASSOCIATION: SuhB
1. myo inositol 1 phosphatase, EC 3.1.3.25
   H2O + 1D myo Inositol 1 phosphate -> Phosphate + myo Inositol  (cytosol)
   Genes: llmg_0516

Cysteine MetabolismGENE ASSOCIATION: llmg 2042PROTEIN CLASS: 2.3.1.30PROTEIN ASSOCIATION: CysE
1. serine O acetyltransferase, EC 2.3.1.30
   Acetyl CoA + L Serine <-> O Acetyl L serine + CoA  (cytosol)
   Genes: llmg_2042

GENE ASSOCIATION: llmg 1831PROTEIN CLASS: 4.1.3.36PROTEIN ASSOCIATION: MenB
1. naphthoate synthase, EC 4.1.3.36
   O Succinylbenzoyl CoA -> 1 4 Dihydroxy 2 naphthoate + CoA  (cytosol)
   Genes: llmg_1831

GENE ASSOCIATION: ( llmg 0894 and llmg 1089 )PROTEIN CLASS: 6.3.5.5PROTEIN ASSOCIATION: CarAB
1. carbamoyl phosphate synthase glutamine hydrolysing, EC 6.3.5.5
   L Glutamine + H2O + 2 ATP + Bicarbonate -> L Glutamate + 2 ADP + Phosphate + Carbamoyl phosphate + 2 H  (cytosol)
   Genes: llmg_0894 and llmg_1089

GENE ASSOCIATION: llmg 2285PROTEIN CLASS: PROTEIN ASSOCIATION: PyrH
1. uridylate kinase dUMP
   dUMP + ATP -> ADP + dUDP  (cytosol)
   Genes: llmg_2285
2. uridylate kinase UMP
   UMP + ATP -> UDP + ADP  (cytosol)
   Genes: llmg_2285

PutativeGENE ASSOCIATION: llmg 1317PROTEIN CLASS: PROTEIN ASSOCIATION: NanE
1. N acetylmannosamine 6 phoshpate epimerase
   N Acetyl D mannosamine 6 phosphate -> N Acetyl D glucosamine 6 phosphate  (cytosol)
   Genes: llmg_1317

GENE ASSOCIATION: llmg 2359PROTEIN CLASS: 2.7.4.3PROTEIN ASSOCIATION: Adk
1. adenylate kinase, EC 2.7.4.3
   ATP + AMP <-> 2 ADP  (cytosol)
   Genes: llmg_2359
2. adenylate kinase Inorganic triphosphate, EC 2.7.4.3
   AMP + Inorganic triphosphate <-> Diphosphate + ADP  (cytosol)
   Genes: llmg_2359

Amino Acid MetabolismGENE ASSOCIATION: ( llmg 1030 and llmg 1031 )PROTEIN CLASS: 4.1.3.27PROTEIN ASSOCIATION: ( TrpE and TrpG )
1. anthranilate synthase
   L Glutamine + Chorismate -> L Glutamate + Pyruvate + Anthranilate + H  (cytosol)
   Genes: llmg_1030 and llmg_1031

Amino Acid MetabolismGENE ASSOCIATION: llmg 0091PROTEIN CLASS: 4.2.99.10PROTEIN ASSOCIATION: MetY
1. O Acetyl L homoserine acetate lyase adding methanethiol
   O Acetyl L homoserine + Hydrogen sulfide <-> Acetate + H + L Homocysteine  (cytosol)
   Genes: llmg_0091

GENE ASSOCIATION: ( llmg 0787 and llmg 0788 and llmg 0789 )PROTEIN CLASS: PROTEIN ASSOCIATION: RbsABC
1. D ribose transport via ABC system, EC 3.6.3.17
   H2O [cytosol] + ATP [cytosol] + D Ribose [extra_organism] -> Phosphate [cytosol] + D Ribose [cytosol] + ADP [cytosol] + H [cytosol]
   Genes: llmg_0787 and llmg_0788 and llmg_0789

GENE ASSOCIATION: ( llmg 2398 and llmg 2399 and llmg 2400 )PROTEIN CLASS: PROTEIN ASSOCIATION: ZitPQS
1. zinc transport in via ABC system
   Zinc [extra_organism] + H2O [cytosol] + ATP [cytosol] -> Zinc [cytosol] + Phosphate [cytosol] + ADP [cytosol] + H [cytosol]
   Genes: llmg_2398 and llmg_2399 and llmg_2400

Alternate Carbon MetabolismGENE ASSOCIATION: ( llmg 1455 or llmg 0441 )PROTEIN CLASS: 3.2.1.86PROTEIN ASSOCIATION: ( BglA ) or ( BglA1 )
1. Arbutin 6 phosphate glucohydrolase, EC 3.2.1.86
   H2O + Arbutin 6 phosphate -> D Glucose 6 phosphate + Hydroquinone  (cytosol)
   Genes: llmg_1455 or llmg_0441

GENE ASSOCIATION: ( llmg 2190 or llmg 0957 )PROTEIN CLASS: 5.1.3.1PROTEIN ASSOCIATION: ( Rpe ) or ( Rpe2 )
1. ribulose 5 phosphate 3 epimerase, EC 5.1.3.1
   D Ribulose 5 phosphate <-> D Xylulose 5 phosphate  (cytosol)
   Genes: llmg_2190 or llmg_0957

GENE ASSOCIATION: ( llmg 1136 and llmg 1137 and llmg 1138 )PROTEIN CLASS: PROTEIN ASSOCIATION: MntABC
1. manganese transport via ABC system, EC 3.6.3.35
   Mn2 [extra_organism] + H2O [cytosol] + ATP [cytosol] -> Mn2 [cytosol] + Phosphate [cytosol] + ADP [cytosol] + H [cytosol]
   Genes: llmg_1136 and llmg_1137 and llmg_1138

GENE ASSOCIATION: ( llmg 0236 or llmg 1473 )PROTEIN CLASS: 2.7.7.18PROTEIN ASSOCIATION: ( NadD1 ) or ( NadD2 )
1. nicotinate nucleotide adenylyltransferase
   Nicotinate D ribonucleotide + H + ATP -> Diphosphate + Deamino NAD  (cytosol)
   Genes: llmg_0236 or llmg_1473

TransportGENE ASSOCIATION: ( ( ( llmg 0437 and llmg 0438 and llmg 0440 ) and llmg 0126 and llmg 0127 ) or ( llmg 0126 and llmg 0127 ) )PROTEIN CLASS: PROTEIN ASSOCIATION: ( EII celb and Hpr and PtsI ) or ( Hpr and PtsI )
1. cellobiose transport via PEPPyr PTS
   Phosphoenolpyruvate [cytosol] + cellobiose [extra_organism] -> Pyruvate [cytosol] + 6 Phospho beta D glucosyl 1 4 D glucose [cytosol]
   Genes: ((llmg_0437 and llmg_0438 and llmg_0440) and llmg_0126 and llmg_0127) or (llmg_0126 and llmg_0127)

GENE ASSOCIATION: llmg 0874PROTEIN CLASS: 4.2.1.52PROTEIN ASSOCIATION: DapA
1. dihydrodipicolinate synthase
   Pyruvate + L Aspartate 4 semialdehyde -> 2 H2O + H + 2 3 Dihydrodipicolinate  (cytosol)
   Genes: llmg_0874

GENE ASSOCIATION: ( llmg 2506 or llmg 0372 )PROTEIN CLASS: 6.3.5.4PROTEIN ASSOCIATION: ( AsnB1 ) or ( AsnB2 )
1. asparagine synthase glutamine hydrolysing, EC 6.3.5.4
   L Glutamine + L Aspartate + H2O + ATP -> L Asparagine + L Glutamate + Diphosphate + H + AMP  (cytosol)
   Genes: llmg_2506 or llmg_0372

GENE ASSOCIATION: llmg 0955PROTEIN CLASS: 1.1.1.1PROTEIN ASSOCIATION: Adh
1. alcohol dehydrogenase glycerol, EC 1.1.1.21, 1.1.1.72
   H + Nicotinamide adenine dinucleotide reduced + D Glyceraldehyde <-> Glycerol + NAD+  (cytosol)
   Genes: llmg_0955

GENE ASSOCIATION: llmg 2235PROTEIN CLASS: 2.7.1.6PROTEIN ASSOCIATION: GalK
1. galactokinase
   alpha D galactose + ATP -> alpha D Galactose 1 phosphate + H + ADP  (cytosol)
   Genes: llmg_2235

GENE ASSOCIATION: PROTEIN CLASS: 3.6.1.27PROTEIN ASSOCIATION:
1. undecaprenyl diphosphatase
   H2O + Undecaprenyl diphosphate -> Phosphate + H + Undecaprenyl phosphate  (cytosol)

Pyruvate metabolismGENE ASSOCIATION: llmg 1119PROTEIN CLASS: 2.7.1.40PROTEIN ASSOCIATION: Pyk
1. pyruvate kinase, EC 2.7.1.40
   Phosphoenolpyruvate + H + ADP -> Pyruvate + ATP  (cytosol)
   Genes: llmg_1119

GENE ASSOCIATION: llmg 0171PROTEIN CLASS: 2.6.1.2PROTEIN ASSOCIATION: AlaAT
1. L alanine transaminase, EC 2.6.1.2
   2 Oxoglutarate + L Alanine <-> L Glutamate + Pyruvate  (cytosol)
   Genes: llmg_0171

GENE ASSOCIATION: ( llmg 0441 or llmg 1738 )PROTEIN CLASS: 3.2.1.86PROTEIN ASSOCIATION: ( BglA1 ) or ( BglA2 )
1. 6 phospho beta glucosidase
   H2O + 6 Phospho beta D glucosyl 1 4 D glucose -> D Glucose 6 phosphate + D Glucose  (cytosol)
   Genes: llmg_0441 or llmg_1738

GENE ASSOCIATION: llmg 1606PROTEIN CLASS: 2.7.7.39PROTEIN ASSOCIATION: TagD
1. glycerol 3 phosphate cytidylyltransferase, EC 2.7.7.39
   sn Glycerol 3 phosphate + CTP + H -> Diphosphate + CDPglycerol  (cytosol)
   Genes: llmg_1606

GENE ASSOCIATION: llmg 1569PROTEIN CLASS: 2.7.1.11PROTEIN ASSOCIATION: FruK
1. Phosphofructokinase, EC 2.7.1.11, 2.7.1.144, 2.7.1.56
   ATP + D Tagatose 6 phosphate -> D Tagatose 1 6 biphosphate + ADP + H  (cytosol)
   Genes: llmg_1569

GENE ASSOCIATION: llmg 0635PROTEIN CLASS: 4.1.3.7PROTEIN ASSOCIATION: CitA
1. citrate synthase, EC 2.3.3.1, 2.3.3.16, 2.3.3.3
   Acetyl CoA + H2O + Oxaloacetate -> Citrate + H + CoA  (cytosol)
   Genes: llmg_0635

GENE ASSOCIATION: llmg 2233PROTEIN CLASS: 5.1.3.2PROTEIN ASSOCIATION: GalE
1. UDPglucose 4 epimerase, EC 5.1.3.2
   UDPglucose <-> UDPgalactose  (cytosol)
   Genes: llmg_2233

GENE ASSOCIATION: ( llmg 1110 and llmg 2415 )PROTEIN CLASS: PROTEIN ASSOCIATION: ( HepB and UppS )
1. Undecaprenyl diphosphate synthase, EC 2.5.1, 2.5.1.31, 2.5.1.
   Farnesyl diphosphate + 8 Isopentenyl diphosphate -> 8 Diphosphate + Undecaprenyl diphosphate  (cytosol)
   Genes: llmg_1110 and llmg_2415

GlycolysisGluconeogenesisGENE ASSOCIATION: llmg 0264PROTEIN CLASS: 3.1.3.11PROTEIN ASSOCIATION: Fbp
1. fructose bisphosphatase, EC 3.1.3.11
   H2O + D Fructose 1 6 bisphosphate -> Phosphate + D Fructose 6 phosphate  (cytosol)
   Genes: llmg_0264

GENE ASSOCIATION: ( llmg 0742 or llmg 1709 )PROTEIN CLASS: 2.3.1.79PROTEIN ASSOCIATION: ( Maa ) or ( Maa2 )
1. maltose O acetyltransferase
   Acetyl CoA + Maltose -> Acetyl maltose + CoA  (cytosol)
   Genes: llmg_0742 or llmg_1709

GENE ASSOCIATION: ( llmg 2288 or llmg 2289 )PROTEIN CLASS: 2.7.2.1PROTEIN ASSOCIATION: ACKr
1. acetate kinase, EC 2.7.2.1, 2.7.2.15
   Acetate + ATP <-> ADP + Acetyl phosphate  (cytosol)
   Genes: llmg_2288 or llmg_2289

GENE ASSOCIATION: llmg 2040PROTEIN CLASS: 6.1.1.16PROTEIN ASSOCIATION: CysS
1. Cysteinyl tRNA synthetase, EC 6.1.1.15, 6.1.1.16
   tRNA Cys + ATP + L Cysteine -> Diphosphate + L Cysteinyl tRNA Cys + H + AMP  (cytosol)
   Genes: llmg_2040

GENE ASSOCIATION: ( llmg 1183 and llmg 1184 )PROTEIN CLASS: 1.4.1.13PROTEIN ASSOCIATION: GltBD
1. glutamate synthase NADPH, EC 1.4.1.13
   Nicotinamide adenine dinucleotide phosphate reduced + L Glutamine + 2 Oxoglutarate + H -> 2 L Glutamate + NADP+  (cytosol)
   Genes: llmg_1183 and llmg_1184

GENE ASSOCIATION: ( ( llmg 1699 and llmg 1700 ) or ( llmg 1048 and llmg 1049 ) )PROTEIN CLASS: PROTEIN ASSOCIATION: ( ChoQS ) or ( BusAB )
1. glycine betaine transport via ABC system
   H2O [cytosol] + ATP [cytosol] + Glycine betaine [extra_organism] -> ADP [cytosol] + Phosphate [cytosol] + Glycine betaine [cytosol] + H [cytosol]
   Genes: (llmg_1699 and llmg_1700) or (llmg_1048 and llmg_1049)

GENE ASSOCIATION: ( llmg 1105 and llmg 1106 )PROTEIN CLASS: 1.3.1.14PROTEIN ASSOCIATION: PyrDK
1. dihydoorotic acid dehydrogenase NAD
   NAD+ + S Dihydroorotate <-> Orotate + H + Nicotinamide adenine dinucleotide reduced  (cytosol)
   Genes: llmg_1105 and llmg_1106

GlycolysisGluconeogenesisGENE ASSOCIATION: llmg 2167PROTEIN CLASS: 4.1.2.13PROTEIN ASSOCIATION: Fba
1. fructose bisphosphate aldolase, EC 4.1.2.13
   D Fructose 1 6 bisphosphate <-> Glyceraldehyde 3 phosphate + Dihydroxyacetone phosphate  (cytosol)
   Genes: llmg_2167

GENE ASSOCIATION: PROTEIN CLASS: 3.1.3.24PROTEIN ASSOCIATION:
1. sucrose 6 phosphate hydrolase
   H2O + Sucrose 6 phosphate -> Phosphate + Sucrose  (cytosol)

GENE ASSOCIATION: ( llmg 1050 or llmg 1099 )PROTEIN CLASS: 2.7.1.30PROTEIN ASSOCIATION: ( GlpK1 ) or ( GlpK )
1. glycerol kinase, EC 2.7.1.30
   Glycerol + ATP -> sn Glycerol 3 phosphate + H + ADP  (cytosol)
   Genes: llmg_1050 or llmg_1099

GENE ASSOCIATION: ( ( llmg 1105 and llmg 1106 ) or llmg 0952 )PROTEIN CLASS: 1.3.3.1PROTEIN ASSOCIATION: ( PyrDK ) or ( PyrDA )
1. dihydoorotic acid dehydrogenase
   O2 + S Dihydroorotate <-> Orotate + Hydrogen peroxide  (cytosol)
   Genes: (llmg_1105 and llmg_1106) or llmg_0952

GENE ASSOCIATION: llmg 1288PROTEIN CLASS: 3.1.3.15PROTEIN ASSOCIATION: HisK
1. histidinol phosphatase, EC 3.1.3.15
   H2O + L Histidinol phosphate -> Phosphate + L Histidinol  (cytosol)
   Genes: llmg_1288

GENE ASSOCIATION: ( llmg 1290 and llmg 1292 )PROTEIN CLASS: PROTEIN ASSOCIATION: HisHF
1. Imidazole glycerol 3 phosphate synthase, EC 2.4.2.-, 4.1.3.-, 4.3.2.
   L Glutamine + 5 5 phospho 1 deoxyribulos 1 ylamino methylideneamino 1 5 phosphoribosyl imidazole 4 carboxamide -> L Glutamate + 2 H + 5 Amino 1 5 Phospho D ribosyl imidazole 4 carboxamide + D erythro 1 Imidazol 4 yl glycerol 3 phosphate  (cytosol)
   Genes: llmg_1290 and llmg_1292

Cofactor and Prosthetic Group BiosynthesisGENE ASSOCIATION: llmg 1689PROTEIN CLASS: 2.5.1.1PROTEIN ASSOCIATION: IspA
1. dimethylallyltranstransferase, EC 2.5.1.1
   Isopentenyl diphosphate + Dimethylallyl diphosphate -> Diphosphate + Geranyl diphosphate  (cytosol)
   Genes: llmg_1689

GENE ASSOCIATION: ( llmg 1872 and llmg 0158 )PROTEIN CLASS: 2.4.1.21PROTEIN ASSOCIATION: ( GlgA and GlgB )
1. glycogen synthase ADPGlc, EC 2.4.1.21
   ADPglucose -> glycogen + H + ADP  (cytosol)
   Genes: llmg_1872 and llmg_0158

Amino Acid MetabolismGENE ASSOCIATION: llmg 1038PROTEIN CLASS: 4.1.1.48PROTEIN ASSOCIATION: TrpC
1. indole 3 glycerol phosphate synthase, EC 4.1.1.48
   H + 1 2 Carboxyphenylamino 1 deoxy D ribulose 5 phosphate -> H2O + C 3 Indolyl glycerol 3 phosphate + CO2  (cytosol)
   Genes: llmg_1038

GENE ASSOCIATION: llmg 1295PROTEIN CLASS: 1.1.1.23PROTEIN ASSOCIATION: HisD
1. histidinol dehydrogenase, EC 1.1.1.23
   L Histidinol + H2O + 2 NAD+ -> L Histidine + 3 H + 2 Nicotinamide adenine dinucleotide reduced  (cytosol)
   Genes: llmg_1295

GENE ASSOCIATION: llmg 0401PROTEIN CLASS: 6.1.1.1PROTEIN ASSOCIATION: TyrS
1. Tyrosyl tRNA synthetase, EC 6.1.1.1
   tRNA Tyr + L Tyrosine + ATP -> Diphosphate + L Tyrosyl tRNA Tyr + H + AMP  (cytosol)
   Genes: llmg_0401

GENE ASSOCIATION: ( llmg 1699 and llmg 1700 )PROTEIN CLASS: PROTEIN ASSOCIATION: ChoQS
1. choline transport via ABC system
   Choline [extra_organism] + H2O [cytosol] + ATP [cytosol] -> Phosphate [cytosol] + Choline [cytosol] + ADP [cytosol] + H [cytosol]
   Genes: llmg_1699 and llmg_1700

GlycolysisGluconeogenesisGENE ASSOCIATION: llmg 2448PROTEIN CLASS: 5.3.1.9PROTEIN ASSOCIATION: Pgi
1. glucose 6 phosphate isomerase, EC 5.3.1.9
   D Glucose 6 phosphate <-> D Fructose 6 phosphate  (cytosol)
   Genes: llmg_2448

GENE ASSOCIATION: llmg 1416PROTEIN CLASS: 3.5.4.12PROTEIN ASSOCIATION: DcdA
1. dCMP deaminase, EC 3.5.4.12
   H2O + dCMP -> dUMP + Ammonia  (cytosol)
   Genes: llmg_1416

GENE ASSOCIATION: PROTEIN CLASS: 2.7.8.20PROTEIN ASSOCIATION:
1. Lipoteichoic acid synthase LPL specific
   0.01 diglucosyl 1 2 diacylglycerol + 0.16 Phospatidylglycerol Lactis specific -> 0.01 Lipoteichoic acid n16 Lactis specific + 0.16 1 2 diacylglycerol lactis specific  (cytosol)

GENE ASSOCIATION: llmg 0389PROTEIN CLASS: 6.1.1.6PROTEIN ASSOCIATION: LysS
1. Lysyl tRNA synthetase, EC 6.1.1.6
   L Lysine + tRNA Lys + ATP -> Diphosphate + L Lysine tRNA Lys + H + AMP  (cytosol)
   Genes: llmg_0389

GENE ASSOCIATION: llmg 0997PROTEIN CLASS: 6.3.4.13PROTEIN ASSOCIATION: PurD
1. phosphoribosylglycinamide synthetase
   5 Phospho beta D ribosylamine + Glycine + ATP -> Phosphate + N1 5 Phospho D ribosyl glycinamide + ADP + H  (cytosol)
   Genes: llmg_0997

Amino Acid MetabolismGENE ASSOCIATION: llmg 1039PROTEIN CLASS: 5.3.1.24PROTEIN ASSOCIATION: TrpF
1. phosphoribosylanthranilate isomerase, EC 5.3.1.24
   N 5 Phospho D ribosyl anthranilate <-> 1 2 Carboxyphenylamino 1 deoxy D ribulose 5 phosphate  (cytosol)
   Genes: llmg_1039

GENE ASSOCIATION: llmg 1332PROTEIN CLASS: 1.1.1.3PROTEIN ASSOCIATION: Hom
1. homoserine dehydrogenase NADPH, EC 1.1.1.3
   NADP+ + L Homoserine <-> Nicotinamide adenine dinucleotide phosphate reduced + H + L Aspartate 4 semialdehyde  (cytosol)
   Genes: llmg_1332

Cofactor and Prosthetic Group BiosynthesisGENE ASSOCIATION: llmg 1702PROTEIN CLASS: 1.8.1.7PROTEIN ASSOCIATION: GshR
1. glutathione disulfide reductase
   2 Reduced glutathione + NADP+ <-> Nicotinamide adenine dinucleotide phosphate reduced + Oxidized glutathione + H  (cytosol)
   Genes: llmg_1702

GENE ASSOCIATION: ( llmg 1735 or llmg 1734 )PROTEIN CLASS: 1.6.5.3PROTEIN ASSOCIATION: ( NoxA ) or ( Ndh )
1. NADH dehydrogenase Menaquinone 7 no proton
   Menaquinone 7 + H + Nicotinamide adenine dinucleotide reduced -> NAD+ + Menaquinol 7  (cytosol)
   Genes: llmg_1735 or llmg_1734

GENE ASSOCIATION: llmg 2504PROTEIN CLASS: 5.1.1.13PROTEIN ASSOCIATION: RacD
1. aspartase racemase, EC 5.1.1.13
   D Aspartate <-> L Aspartate  (cytosol)
   Genes: llmg_2504

GENE ASSOCIATION: llmg 0930PROTEIN CLASS: 2.3.1.9PROTEIN ASSOCIATION: MmgA
1. acetyl CoA C acetyltransferase, EC 2.3.1.9
   2 Acetyl CoA <-> Acetoacetyl CoA + CoA  (cytosol)
   Genes: llmg_0930

GENE ASSOCIATION: llmg 0973PROTEIN CLASS: 6.3.2.6PROTEIN ASSOCIATION: PurC
1. phosphoribosylaminoimidazolesuccinocarboxamide synthase
   5 amino 1 5 phospho D ribosyl imidazole 4 carboxylate + L Aspartate + ATP <-> S 2 5 Amino 1 5 phospho D ribosyl imidazole 4 carboxamidosuccinate + Phosphate + ADP + H  (cytosol)
   Genes: llmg_0973

Pentose Phosphate CycleGENE ASSOCIATION: ( llmg 0958 or llmg 2511 )PROTEIN CLASS: 5.3.1.6PROTEIN ASSOCIATION: ( RpiB ) or ( RpiA1 )
1. ribose 5 phosphate isomerase, EC 5.3.1.6
   alpha D Ribose 5 phosphate <-> D Ribulose 5 phosphate  (cytosol)
   Genes: llmg_0958 or llmg_2511

GENE ASSOCIATION: llmg 1280PROTEIN CLASS: 4.2.1.9PROTEIN ASSOCIATION: IlvD
1. dihydroxy acid dehydratase 2 3 dihydroxy 3 methylbutanoate, EC 4.2.1.9
   R 2 3 Dihydroxy 3 methylbutanoate -> H2O + 3 Methyl 2 oxobutanoate  (cytosol)
   Genes: llmg_1280

Nucleotide Salvage PathwaysGENE ASSOCIATION: llmg 0299PROTEIN CLASS: PROTEIN ASSOCIATION: Add
1. Deoxyadenosine deaminase, EC 3.5.4.4
   H2O + H + Deoxyadenosine -> Deoxyinosine + Ammonium  (cytosol)
   Genes: llmg_0299

GENE ASSOCIATION: llmg 2076PROTEIN CLASS: 2.3.1.157PROTEIN ASSOCIATION: GlmU
1. glucosamine 1 phosphate N acetyltransferase, EC 2.3.1.157, 2.3.1.4
   Acetyl CoA + D Glucosamine 1 phosphate -> H + CoA + N Acetyl D glucosamine 1 phosphate  (cytosol)
   Genes: llmg_2076

GENE ASSOCIATION: llmg 2359PROTEIN CLASS: 2.7.4.11PROTEIN ASSOCIATION: Adk
1. deoxyadenylate kinase, EC 2.7.4.11, 2.7.4.13, 2.7.4.3
   ATP + dAMP <-> ADP + dADP  (cytosol)
   Genes: llmg_2359

GENE ASSOCIATION: llmg 0977PROTEIN CLASS: 2.4.2.14PROTEIN ASSOCIATION: PurF
1. glutamine phosphoribosyldiphosphate amidotransferase, EC 2.4.2.14
   H2O + L Glutamine + 5 Phospho alpha D ribose 1 diphosphate -> L Glutamate + 5 Phospho beta D ribosylamine + Diphosphate  (cytosol)
   Genes: llmg_0977

GENE ASSOCIATION: llmg 2076PROTEIN CLASS: 2.7.7.23PROTEIN ASSOCIATION: GlmU
1. UDP N acetylglucosamine diphosphorylase, EC 2.7.7.23
   UTP + H + N Acetyl D glucosamine 1 phosphate -> Diphosphate + UDP N acetyl D glucosamine  (cytosol)
   Genes: llmg_2076

Methionine MetabolismGENE ASSOCIATION: llmg 2181PROTEIN CLASS: 4.2.99.9PROTEIN ASSOCIATION: MetB
1. O succinylhomoserine lyase L cysteine, EC 2.5.1.48
   O Succinyl L homoserine + L Cysteine -> L Cystathionine + H + Succinate  (cytosol)
   Genes: llmg_2181
2. O acetylhomoserine lysase L cysteine
   O Acetyl L homoserine + L Cysteine -> Acetate + L Cystathionine + H  (cytosol)
   Genes: llmg_2181

GENE ASSOCIATION: llmg 0138PROTEIN CLASS: 6.3.4.5PROTEIN ASSOCIATION: ArgG
1. argininosuccinate synthase, EC 6.3.4.5
   L Citrulline + L Aspartate + ATP -> Diphosphate + N omega L Arginino succinate + H + AMP  (cytosol)
   Genes: llmg_0138

GlycolysisGluconeogenesisGENE ASSOCIATION: llmg 1569PROTEIN CLASS: 2.7.1.56PROTEIN ASSOCIATION: FruK
1. fructose 1 phosphate kinase
   D Fructose 1 phosphate + ATP -> ADP + H + D Fructose 1 6 bisphosphate  (cytosol)
   Genes: llmg_1569

GENE ASSOCIATION: llmg 1530PROTEIN CLASS: 3.5.4.25PROTEIN ASSOCIATION: RibA
1. GTP cyclohydrolase II
   3 H2O + GTP -> Diphosphate + 2 H + Formate + 2 5 Diamino 6 hydroxy 4 5 phosphoribosylamino pyrimidine  (cytosol)
   Genes: llmg_1530

Methionine MetabolismGENE ASSOCIATION: llmg 1225PROTEIN CLASS: 2.1.1.14PROTEIN ASSOCIATION: MetE
1. 5 methyltetrahydropteroyltriglutamate homocysteine S methyltransferase
   5 Methyltetrahydropteroyltri L glutamate + L Homocysteine -> L Methionine + Tetrahydropteroyltri L glutamate  (cytosol)
   Genes: llmg_1225

GENE ASSOCIATION: llmg 0190PROTEIN CLASS: 3.2.1.21PROTEIN ASSOCIATION: BglS
1. beta glucosidase cellobiose
   cellobiose + H2O -> 2 D Glucose  (extra_organism)
   Genes: llmg_0190

GENE ASSOCIATION: llmg 2431PROTEIN CLASS: 3.1.1.31PROTEIN ASSOCIATION: Pgl
1. 6 phosphogluconolactonase, EC 3.1.1.31
   H2O + 6 phospho D glucono 1 5 lactone -> H + 6 Phospho D gluconate  (cytosol)
   Genes: llmg_2431

GlycolysisGluconeogenesisGENE ASSOCIATION: llmg 0253PROTEIN CLASS: 2.7.2.3PROTEIN ASSOCIATION: Pgk
1. phosphoglycerate kinase, EC 2.7.2.3
   3 Phospho D glyceroyl phosphate + ADP <-> ATP + 3 Phospho D glycerate  (cytosol)
   Genes: llmg_0253

GENE ASSOCIATION: ( llmg 2420 and llmg 2421 )PROTEIN CLASS: 2.4.1.157PROTEIN ASSOCIATION: Daggt
1. 1 2 diacylglycerol 3 glucosyltransferase Lactis specific
   2 UDPglucose + 0.01 1 2 diacylglycerol lactis specific -> 2 UDP + 0.01 diglucosyl 1 2 diacylglycerol + 2 H  (cytosol)
   Genes: llmg_2420 and llmg_2421

GENE ASSOCIATION: llmg 2199PROTEIN CLASS: 3.2.1.14PROTEIN ASSOCIATION: ChiC
1. chitinase intracellular
   H2O + Chitin -> N Acetyl D glucosamine  (cytosol)
   Genes: llmg_2199

GENE ASSOCIATION: ( llmg 2217 or llmg 1297 )PROTEIN CLASS: 6.1.1.21PROTEIN ASSOCIATION: ( HisS ) or ( HisX )
1. Histidyl tRNA synthetase, EC 6.1.1.21
   L Histidine + tRNA His + ATP -> Diphosphate + L Histidyl tRNA His + H + AMP  (cytosol)
   Genes: llmg_2217 or llmg_1297

GENE ASSOCIATION: llmg 1345PROTEIN CLASS: PROTEIN ASSOCIATION: PbuX
1. xanthine transport in via proton symport
   Xanthine [extra_organism] + H [extra_organism] -> H [cytosol] + Xanthine [cytosol]
   Genes: llmg_1345

GENE ASSOCIATION: llmg 1289PROTEIN CLASS: 3.6.1.31PROTEIN ASSOCIATION: HisI
1. phosphoribosyl ATP pyrophosphatase, EC 3.6.1.31
   H2O + 1 5 Phosphoribosyl ATP -> Diphosphate + H + 1 5 Phosphoribosyl AMP  (cytosol)
   Genes: llmg_1289

GENE ASSOCIATION: ( llmg 1843 or llmg 0299 )PROTEIN CLASS: 3.5.4.4PROTEIN ASSOCIATION: ( Llmg 1843 ) or ( Add )
1. Adenosine deaminase, EC 3.5.4.4
   H2O + H + Adenosine -> Inosine + Ammonium  (cytosol)
   Genes: llmg_1843 or llmg_0299

Amino Acid MetabolismGENE ASSOCIATION: llmg 0885PROTEIN CLASS: 2.7.2.11PROTEIN ASSOCIATION: ProB
1. glutamate 5 kinase, EC 2.7.2.11
   L Glutamate + ATP -> ADP + L Glutamate 5 phosphate  (cytosol)
   Genes: llmg_0885

GENE ASSOCIATION: llmg 1843PROTEIN CLASS: 3.5.4.1PROTEIN ASSOCIATION: Llmg 1843
1. Cytosine deaminase, EC 3.5.4.1
   H2O + Cytosine + H -> Uracil + Ammonium  (cytosol)
   Genes: llmg_1843

Folate MetabolismGENE ASSOCIATION: llmg 1337PROTEIN CLASS: 3.5.4.16PROTEIN ASSOCIATION: FolE
1. GTP cyclohydrolase I, EC 3.5.4.16
   H2O + GTP -> 2 Amino 4 hydroxy 6 erythro 1 2 3 trihydroxypropyl dihydropteridine triphosphate + H + Formate  (cytosol)
   Genes: llmg_1337

GENE ASSOCIATION: ( llmg 0408 or llmg 1770 )PROTEIN CLASS: PROTEIN ASSOCIATION: ( Nox1 ) or ( Nox2 )
1. NADH oxidase H2O forming
   2 H + O2 + 2 Nicotinamide adenine dinucleotide reduced -> 2 H2O + 2 NAD+  (cytosol)
   Genes: llmg_0408 or llmg_1770

GENE ASSOCIATION: ( llmg 1770 or llmg 0408 )PROTEIN CLASS: PROTEIN ASSOCIATION: ( Nox2 ) or ( Nox1 )
1. NADH oxidase H2O2 forming
   H + O2 + Nicotinamide adenine dinucleotide reduced -> NAD+ + Hydrogen peroxide  (cytosol)
   Genes: llmg_1770 or llmg_0408

Folate MetabolismGENE ASSOCIATION: llmg 0563PROTEIN CLASS: 2.1.2.1PROTEIN ASSOCIATION: GlyA
1. glycine hydroxymethyltransferase
   L Serine + 5 6 7 8 Tetrahydrofolate <-> H2O + 5 10 Methylenetetrahydrofolate + Glycine  (cytosol)
   Genes: llmg_0563

GENE ASSOCIATION: llmg 2432PROTEIN CLASS: 1.2.1.10PROTEIN ASSOCIATION: AdhE
1. acetaldehyde dehydrogenase acetylating, EC 1.2.1.10
   Acetaldehyde + NAD+ + CoA <-> Acetyl CoA + H + Nicotinamide adenine dinucleotide reduced  (cytosol)
   Genes: llmg_2432

GENE ASSOCIATION: llmg 1002PROTEIN CLASS: 5.3.1.5PROTEIN ASSOCIATION: XylA
1. xylose isomerase, EC 5.3.1.5
   D Xylose <-> D Xylulose  (cytosol)
   Genes: llmg_1002
2. xylose isomerase, EC 5.3.1.5
   D Glucose <-> D Fructose  (cytosol)
   Genes: llmg_1002

GENE ASSOCIATION: ( llmg 1275 or llmg 1464 )PROTEIN CLASS: 4.1.1.5PROTEIN ASSOCIATION: ( AlsD ) or ( AldC )
1. acetolactate decarboxylase, EC 4.1.1.5
   S 2 Acetolactate + H -> R Acetoin + CO2  (cytosol)
   Genes: llmg_1275 or llmg_1464

Folate MetabolismGENE ASSOCIATION: llmg 0988PROTEIN CLASS: 2.1.2.2PROTEIN ASSOCIATION: PurN
1. phosphoribosylglycinamide formyltransferase, EC 2.1.2.2
   N1 5 Phospho D ribosyl glycinamide + 10 Formyltetrahydrofolate <-> H + N2 Formyl N1 5 phospho D ribosyl glycinamide + 5 6 7 8 Tetrahydrofolate  (cytosol)
   Genes: llmg_0988

GENE ASSOCIATION: ( llmg 2195 and llmg 2196 )PROTEIN CLASS: 6.1.1.20PROTEIN ASSOCIATION: PheST
1. Phenylalanyl tRNA synthetase, EC 6.1.1.20
   L Phenylalanine + tRNA Phe + ATP -> Diphosphate + L Phenylalanyl tRNA Phe + H + AMP  (cytosol)
   Genes: llmg_2195 and llmg_2196

GENE ASSOCIATION: llmg 1063PROTEIN CLASS: 3.5.4.14PROTEIN ASSOCIATION: Cdd
1. deoxycytidine deaminase, EC 3.5.4.5
   H2O + H + Deoxycytidine -> Deoxyuridine + Ammonium  (cytosol)
   Genes: llmg_1063

GENE ASSOCIATION: llmg 0987PROTEIN CLASS: 6.3.3.1PROTEIN ASSOCIATION: PurM
1. phosphoribosylaminoimidazole synthetase, EC 6.3.3.1
   2 Formamido N1 5 phospho D ribosyl acetamidine + ATP -> Phosphate + ADP + H + 5 amino 1 5 phospho D ribosyl imidazole  (cytosol)
   Genes: llmg_0987

GENE ASSOCIATION: llmg 1117PROTEIN CLASS: 3.5.1.25PROTEIN ASSOCIATION: NagA
1. N acetylglucosamine 6 phosphate deacetylase, EC 3.5.1.25
   H2O + N Acetyl D glucosamine 6 phosphate -> Acetate + D Glucosamine 6 phosphate  (cytosol)
   Genes: llmg_1117

GENE ASSOCIATION: llmg 1532PROTEIN CLASS: 3.5.4.26PROTEIN ASSOCIATION: RibD
1. diaminohydroxyphosphoribosylaminopyrimidine deaminase
   H2O + H + 2 5 Diamino 6 hydroxy 4 5 phosphoribosylamino pyrimidine -> Ammonium + 5 Amino 6 5 phosphoribosylamino uracil  (cytosol)
   Genes: llmg_1532